Aminobenzoate degradation in Helicobacter pylori 51
Subsystem of 290847.5 (emmamglass/PATHGENN), a genome-scale metabolic model of Helicobacter pylori 51. It holds 4 reactions and 5 genes.
The model file names no subsystems; reactions are grouped by the subsystem or pathway that their identifiers have in BiGG, VMH, KEGG or MetaCyc, so a group may be only a fragment of its pathway.
Identifiers like phr:C6569_00880 are KEGG genes, often of other species, which seem to stand in for this genome's matching genes.

- Vanillin + H2O + NAD <-> Vanillate + NADH + 2 H+ in the cytosol. vanillin:NAD oxidoreductase (EC 1.2.1.67), encoded by phr:C6569_00880.
- Benzamide + H2O -> Benzoate + NH3 in the cytosol. Acylamide aminohydrolase (EC 3.5.1.4), encoded by hpa:HPAG1_0296 or vei:Veis_0353.
- 4-Hydroxybenzoate + H+ -> Phenol + CO2 in the cytosol. 4-Hydroxybenzoate Carboxy-Lyase (Phenol-Forming) (EC 4.1.1.61), encoded by hpd:KHP_1327.
- Benzoyl phosphate + H2O -> Phosphate + H+ + Benzoate in the cytosol. Benzoyl phosphate phosphohydrolase (EC 3.6.1.7), encoded by vdi:Vdis_1790.

Genes: phr:C6569_00880, hpa:HPAG1_0296, vei:Veis_0353, hpd:KHP_1327, vdi:Vdis_1790